filtered-Reactions.tbl (DriesClose/Validation-PaRMMoSaHN): incomplete reductive TCA cycle
Organism: an organism or community that the file does not name
5 reactions and 11 genes.

1. (S)-malate hydro-lyase (fumarate-forming) (rxn00799_c0), EC 4.2.1.2
   L-Malate ⇌ H2O + Fumarate  (cytosol)
   Genes: OCPOBL_10285
   KEGG R01082; MetaNetX MNXR99705

2. Pyruvate:carbon-dioxide ligase (ADP-forming) (rxn00250_c0), EC 6.4.1.1
   Pyruvate + ATP + H2CO3 → H+ + ADP + Phosphate + Oxaloacetate  (cytosol)
   Genes: OCPOBL_02505
   KEGG R00344; MetaNetX MNXR102391

3. pyruvate ferredoxin oxidoreductase (rxn05938_c0), EC 1.2.7.1, 1.2.7.2
   CO2 + H+ + Acetyl-CoA + 2 Reducedferredoxin ⇌ Pyruvate + CoA + 2 Oxidizedferredoxin  (cytosol)
   Genes: OCPOBL_25175

4. PDH2 (rxn10951_c0), EC 1.2.7.1, 1.2.7.2
   Pyruvate + 2 H+ + CoA + FMN → CO2 + Acetyl-CoA + FMNH2  (cytosol)
   Genes: OCPOBL_25175

5. 2-oxobutanoate:ferredoxin 2-oxidoreductase (CoA-propionylating) (rxn05940_c0), EC 1.2.7.1, 1.2.7.2
   CoA + 2-Oxobutyrate + 2 Oxidizedferredoxin → CO2 + H+ + Propionyl-CoA + 2 Reducedferredoxin  (cytosol)
   Genes: (OCPOBL_00450 or OCPOBL_19105 or OCPOBL_28265) and (OCPOBL_00455 or OCPOBL_19100 or OCPOBL_28270) and (OCPOBL_03960 or OCPOBL_26950) and OCPOBL_25175